Pathway: Fatty acid biosynthesis - Chlamydia trachomatis L2b/8200/07
KEGG pathway ctlq00061
Organism: Chlamydia trachomatis L2b/8200/07 (Prokaryotes > Bacteria > Chlamydiota > Chlamydia)
Projected from a reference pathway through KEGG orthologs, so not all of it need apply to this organism.
Class: Metabolism > Lipid metabolism

Fatty acid biosynthesis, elongation (module M00083, complete in this genome):
Step 1: Acetyl-[acyl-carrier protein] + Malonyl-[acyl-carrier protein] => Acetoacetyl-[acp]. Acetyl-[acyl-carrier protein] + Malonyl-[acyl-carrier protein] <=> Acetoacetyl-[acp] + CO2 + Acyl-carrier protein (R04355, EC 2.3.1.179). Catalysed by 3-oxoacyl-[acyl-carrier-protein] synthase II: L2B8200_00818.
Step 2: Acetoacetyl-[acp] <=> (3R)-3-Hydroxybutanoyl-[acyl-carrier protein]. (3R)-3-Hydroxybutanoyl-[acyl-carrier protein] + NADP+ <=> Acetoacetyl-[acp] + NADPH + H+ (R04533, EC 1.1.1.100). Catalysed by 3-oxoacyl-[acyl-carrier protein] reductase: L2B8200_00242.
Step 3: (3R)-3-Hydroxybutanoyl-[acyl-carrier protein] <=> But-2-enoyl-[acyl-carrier protein]. (3R)-3-Hydroxybutanoyl-[acyl-carrier protein] <=> But-2-enoyl-[acyl-carrier protein] + H2O (R04428, EC 4.2.1.59). Catalysed by 3-hydroxyacyl-[acyl-carrier-protein] dehydratase: L2B8200_00558.
Step 4: But-2-enoyl-[acyl-carrier protein] <=> Butyryl-[acp]. Butyryl-[acp] + NAD+ <=> But-2-enoyl-[acyl-carrier protein] + NADH + H+ (R04429, EC 1.3.1.9). Catalysed by enoyl-[acyl-carrier protein] reductase I: L2B8200_00105. Alternatively: Butyryl-[acp] + NADP+ <=> But-2-enoyl-[acyl-carrier protein] + NADPH + H+ (R04430, EC 1.3.1.10). Catalysed by enoyl-[acyl-carrier protein] reductase I: L2B8200_00105.
Step 5: Butyryl-[acp] + Malonyl-[acyl-carrier protein] => 3-Oxohexanoyl-[acp]. Butyryl-[acp] + Malonyl-[acyl-carrier protein] <=> 3-Oxohexanoyl-[acp] + CO2 + Acyl-carrier protein (R04952, EC 2.3.1.179). Catalysed by 3-oxoacyl-[acyl-carrier-protein] synthase II: L2B8200_00818.
Step 6: 3-Oxohexanoyl-[acp] <=> (3R)-3-Hydroxyhexanoyl-[acyl-carrier protein]. (3R)-3-Hydroxyhexanoyl-[acyl-carrier protein] + NADP+ <=> 3-Oxohexanoyl-[acp] + NADPH + H+ (R04953, EC 1.1.1.100). Catalysed by 3-oxoacyl-[acyl-carrier protein] reductase: L2B8200_00242.
Step 7: (3R)-3-Hydroxyhexanoyl-[acyl-carrier protein] <=> trans-Hex-2-enoyl-[acp]. (3R)-3-Hydroxyhexanoyl-[acyl-carrier protein] <=> trans-Hex-2-enoyl-[acp] + H2O (R04954, EC 4.2.1.59). Catalysed by 3-hydroxyacyl-[acyl-carrier-protein] dehydratase: L2B8200_00558.
Step 8: trans-Hex-2-enoyl-[acp] <=> Hexanoyl-[acp]. Hexanoyl-[acp] + NAD+ <=> trans-Hex-2-enoyl-[acp] + NADH + H+ (R04955, EC 1.3.1.9). Catalysed by enoyl-[acyl-carrier protein] reductase I: L2B8200_00105. Alternatively: Hexanoyl-[acp] + NADP+ <=> trans-Hex-2-enoyl-[acp] + NADPH + H+ (R04956, EC 1.3.1.10). Catalysed by enoyl-[acyl-carrier protein] reductase I: L2B8200_00105.
Step 9: Hexanoyl-[acp] + Malonyl-[acyl-carrier protein] => 3-Oxooctanoyl-[acp]. Hexanoyl-[acp] + Malonyl-[acyl-carrier protein] <=> 3-Oxooctanoyl-[acp] + CO2 + Acyl-carrier protein (R04957, EC 2.3.1.179). Catalysed by 3-oxoacyl-[acyl-carrier-protein] synthase II: L2B8200_00818.
Step 10: 3-Oxooctanoyl-[acp] <=> (3R)-3-Hydroxyoctanoyl-[acyl-carrier protein]. (3R)-3-Hydroxyoctanoyl-[acyl-carrier protein] + NADP+ <=> 3-Oxooctanoyl-[acp] + NADPH + H+ (R04536, EC 1.1.1.100). Catalysed by 3-oxoacyl-[acyl-carrier protein] reductase: L2B8200_00242.
Step 11: (3R)-3-Hydroxyoctanoyl-[acyl-carrier protein] <=> trans-Oct-2-enoyl-[acp]. (3R)-3-Hydroxyoctanoyl-[acyl-carrier protein] <=> trans-Oct-2-enoyl-[acp] + H2O (R04537, EC 4.2.1.59). Catalysed by 3-hydroxyacyl-[acyl-carrier-protein] dehydratase: L2B8200_00558.
Step 12: trans-Oct-2-enoyl-[acp] <=> Octanoyl-[acp]. Octanoyl-[acp] + NAD+ <=> trans-Oct-2-enoyl-[acp] + NADH + H+ (R04958, EC 1.3.1.9). Catalysed by enoyl-[acyl-carrier protein] reductase I: L2B8200_00105. Alternatively: Octanoyl-[acp] + NADP+ <=> trans-Oct-2-enoyl-[acp] + NADPH + H+ (R04959, EC 1.3.1.10). Catalysed by enoyl-[acyl-carrier protein] reductase I: L2B8200_00105.
Step 13: Octanoyl-[acp] + Malonyl-[acyl-carrier protein] => 3-Oxodecanoyl-[acp]. Octanoyl-[acp] + Malonyl-[acyl-carrier protein] <=> 3-Oxodecanoyl-[acp] + CO2 + Acyl-carrier protein (R04960, EC 2.3.1.179). Catalysed by 3-oxoacyl-[acyl-carrier-protein] synthase II: L2B8200_00818.
Step 14: 3-Oxodecanoyl-[acp] <=> (3R)-3-Hydroxydecanoyl-[acyl-carrier protein]. (3R)-3-Hydroxydecanoyl-[acyl-carrier protein] + NADP+ <=> 3-Oxodecanoyl-[acp] + NADPH (R04534, EC 1.1.1.100). Catalysed by 3-oxoacyl-[acyl-carrier protein] reductase: L2B8200_00242.
Step 15: (3R)-3-Hydroxydecanoyl-[acyl-carrier protein] <=> trans-Dec-2-enoyl-[acp]. (3R)-3-Hydroxydecanoyl-[acyl-carrier protein] <=> trans-Dec-2-enoyl-[acp] + H2O (R04535, EC 4.2.1.59). Catalysed by 3-hydroxyacyl-[acyl-carrier-protein] dehydratase: L2B8200_00558.
Step 16: trans-Dec-2-enoyl-[acp] <=> Decanoyl-[acp]. Decanoyl-[acp] + NAD+ <=> trans-Dec-2-enoyl-[acp] + NADH + H+ (R04961, EC 1.3.1.9). Catalysed by enoyl-[acyl-carrier protein] reductase I: L2B8200_00105. Alternatively: Decanoyl-[acp] + NADP+ <=> trans-Dec-2-enoyl-[acp] + NADPH + H+ (R04962, EC 1.3.1.10). Catalysed by enoyl-[acyl-carrier protein] reductase I: L2B8200_00105.
Step 17: Decanoyl-[acp] + Malonyl-[acyl-carrier protein] => 3-Oxododecanoyl-[acp]. Decanoyl-[acp] + Malonyl-[acyl-carrier protein] <=> 3-Oxododecanoyl-[acp] + CO2 + Acyl-carrier protein (R04963, EC 2.3.1.179). Catalysed by 3-oxoacyl-[acyl-carrier-protein] synthase II: L2B8200_00818.
Step 18: 3-Oxododecanoyl-[acp] <=> (3R)-3-Hydroxydodecanoyl-[acyl-carrier protein]. (3R)-3-Hydroxydodecanoyl-[acyl-carrier protein] + NADP+ <=> 3-Oxododecanoyl-[acp] + NADPH + H+ (R04964, EC 1.1.1.100). Catalysed by 3-oxoacyl-[acyl-carrier protein] reductase: L2B8200_00242.
Step 19: (3R)-3-Hydroxydodecanoyl-[acyl-carrier protein] <=> trans-Dodec-2-enoyl-[acp]. (3R)-3-Hydroxydodecanoyl-[acyl-carrier protein] <=> trans-Dodec-2-enoyl-[acp] + H2O (R04965, EC 4.2.1.59). Catalysed by 3-hydroxyacyl-[acyl-carrier-protein] dehydratase: L2B8200_00558.
Step 20: trans-Dodec-2-enoyl-[acp] <=> Dodecanoyl-[acyl-carrier protein]. Dodecanoyl-[acyl-carrier protein] + NAD+ <=> trans-Dodec-2-enoyl-[acp] + NADH + H+ (R04724, EC 1.3.1.9). Catalysed by enoyl-[acyl-carrier protein] reductase I: L2B8200_00105. Alternatively: Dodecanoyl-[acyl-carrier protein] + NADP+ <=> trans-Dodec-2-enoyl-[acp] + NADPH + H+ (R04725, EC 1.3.1.10). Catalysed by enoyl-[acyl-carrier protein] reductase I: L2B8200_00105.
Step 21: Dodecanoyl-[acyl-carrier protein] + Malonyl-[acyl-carrier protein] => 3-Oxotetradecanoyl-[acp]. Dodecanoyl-[acyl-carrier protein] + Malonyl-[acyl-carrier protein] <=> 3-Oxotetradecanoyl-[acp] + CO2 + Acyl-carrier protein (R04726, EC 2.3.1.179). Catalysed by 3-oxoacyl-[acyl-carrier-protein] synthase II: L2B8200_00818.
Step 22: 3-Oxotetradecanoyl-[acp] <=> (3R)-3-Hydroxytetradecanoyl-[acyl-carrier protein]. (3R)-3-Hydroxytetradecanoyl-[acyl-carrier protein] + NADP+ <=> 3-Oxotetradecanoyl-[acp] + NADPH + H+ (R04566, EC 1.1.1.100). Catalysed by 3-oxoacyl-[acyl-carrier protein] reductase: L2B8200_00242.
Step 23: (3R)-3-Hydroxytetradecanoyl-[acyl-carrier protein] <=> trans-Tetradec-2-enoyl-[acp]. (3R)-3-Hydroxytetradecanoyl-[acyl-carrier protein] <=> trans-Tetradec-2-enoyl-[acp] + H2O (R04568, EC 4.2.1.59). Catalysed by 3-hydroxyacyl-[acyl-carrier-protein] dehydratase: L2B8200_00558.
Step 24: trans-Tetradec-2-enoyl-[acp] <=> Tetradecanoyl-[acp]. Tetradecanoyl-[acp] + NAD+ <=> trans-Tetradec-2-enoyl-[acp] + NADH + H+ (R04966, EC 1.3.1.9). Catalysed by enoyl-[acyl-carrier protein] reductase I: L2B8200_00105. Alternatively: Tetradecanoyl-[acp] + NADP+ <=> trans-Tetradec-2-enoyl-[acp] + NADPH + H+ (R04967, EC 1.3.1.10). Catalysed by enoyl-[acyl-carrier protein] reductase I: L2B8200_00105.
Step 25: Tetradecanoyl-[acp] + Malonyl-[acyl-carrier protein] => 3-Oxohexadecanoyl-[acp]. Tetradecanoyl-[acp] + Malonyl-[acyl-carrier protein] <=> 3-Oxohexadecanoyl-[acp] + CO2 + Acyl-carrier protein (R04968, EC 2.3.1.179). Catalysed by 3-oxoacyl-[acyl-carrier-protein] synthase II: L2B8200_00818.
Step 26: 3-Oxohexadecanoyl-[acp] <=> (3R)-3-Hydroxypalmitoyl-[acyl-carrier protein]. (3R)-3-Hydroxypalmitoyl-[acyl-carrier protein] + NADP+ <=> 3-Oxohexadecanoyl-[acp] + NADPH + H+ (R04543, EC 1.1.1.100). Catalysed by 3-oxoacyl-[acyl-carrier protein] reductase: L2B8200_00242.
Step 27: (3R)-3-Hydroxypalmitoyl-[acyl-carrier protein] <=> trans-Hexadec-2-enoyl-[acp]. (3R)-3-Hydroxypalmitoyl-[acyl-carrier protein] <=> trans-Hexadec-2-enoyl-[acp] + H2O (R04544, EC 4.2.1.59). Catalysed by 3-hydroxyacyl-[acyl-carrier-protein] dehydratase: L2B8200_00558.
Step 28: trans-Hexadec-2-enoyl-[acp] <=> Hexadecanoyl-[acp]. Hexadecanoyl-[acp] + NAD+ <=> trans-Hexadec-2-enoyl-[acp] + NADH + H+ (R04969, EC 1.3.1.9). Catalysed by enoyl-[acyl-carrier protein] reductase I: L2B8200_00105. Alternatively: Hexadecanoyl-[acp] + NADP+ <=> trans-Hexadec-2-enoyl-[acp] + NADPH + H+ (R04970, EC 1.3.1.10). Catalysed by enoyl-[acyl-carrier protein] reductase I: L2B8200_00105.

Fatty acid biosynthesis, initiation (module M00082, complete in this genome):
Step 1: Acetyl-CoA <=> Malonyl-CoA. ATP + Acetyl-CoA + HCO3- <=> ADP + Orthophosphate + Malonyl-CoA (R00742, EC 6.4.1.2). Catalysed by acetyl-CoA carboxylase, biotin carboxylase subunit: L2B8200_00126; acetyl-CoA carboxylase carboxyl transferase subunit alpha: L2B8200_00270; acetyl-CoA carboxylase carboxyl transferase subunit beta: L2B8200_00298; acetyl-CoA carboxylase biotin carboxyl carrier protein: L2B8200_00125.
Step 2: Malonyl-CoA => Malonyl-[acyl-carrier protein]. Malonyl-CoA + Acyl-carrier protein <=> CoA + Malonyl-[acyl-carrier protein] (R01626, EC 2.3.1.39). Catalysed by [acyl-carrier-protein] S-malonyltransferase: L2B8200_00243.
Step 3: From the substrate of step 1: Acetyl-CoA => Acetyl-[acyl-carrier protein]. Reaction R01624. No gene is listed for this step.
Step 4: Acetyl-[acyl-carrier protein] + Malonyl-[acyl-carrier protein] => Acetoacetyl-[acp]. Reaction R04355 (L2B8200_00818), as in step 1 of module M00083.
* Alternative to steps 3-4: Acetyl-CoA + Malonyl-[acyl-carrier protein] => Acetoacetyl-[acp]. Acetyl-CoA + Malonyl-[acyl-carrier protein] <=> Acetoacetyl-[acp] + CoA + CO2 (R10707, EC 2.3.1.180). Catalysed by 3-oxoacyl-[acyl-carrier-protein] synthase III: L2B8200_00244.

Further reactions:
* Acyl-[acyl-carrier protein] + Malonyl-[acyl-carrier protein] => 3-Oxoacyl-[acyl-carrier protein]. Acyl-[acyl-carrier protein] + Malonyl-[acyl-carrier protein] <=> 3-Oxoacyl-[acyl-carrier protein] + CO2 + Acyl-carrier protein (R02768, EC 2.3.1.179). Catalysed by 3-oxoacyl-[acyl-carrier-protein] synthase II: L2B8200_00818.
* 3-Oxoacyl-[acyl-carrier protein] <=> (3R)-3-Hydroxyacyl-[acyl-carrier protein]. (3R)-3-Hydroxyacyl-[acyl-carrier protein] + NADP+ <=> 3-Oxoacyl-[acyl-carrier protein] + NADPH + H+ (R02767, EC 1.1.1.100). Catalysed by 3-oxoacyl-[acyl-carrier protein] reductase: L2B8200_00242.
* (3R)-3-Hydroxyacyl-[acyl-carrier protein] <=> trans-2,3-Dehydroacyl-[acyl-carrier protein]. (3R)-3-Hydroxyacyl-[acyl-carrier protein] <=> trans-2,3-Dehydroacyl-[acyl-carrier protein] + H2O (R10208, EC 4.2.1.59). Catalysed by 3-hydroxyacyl-[acyl-carrier-protein] dehydratase: L2B8200_00558.
* trans-2,3-Dehydroacyl-[acyl-carrier protein] <=> Acyl-[acyl-carrier protein]. Acyl-[acyl-carrier protein] + NAD+ <=> trans-2,3-Dehydroacyl-[acyl-carrier protein] + NADH + H+ (R01403, EC 1.3.1.9). Catalysed by enoyl-[acyl-carrier protein] reductase I: L2B8200_00105.
* trans-2,3-Dehydroacyl-[acyl-carrier protein] <=> Acyl-[acyl-carrier protein]. Acyl-[acyl-carrier protein] + NADP+ <=> trans-2,3-Dehydroacyl-[acyl-carrier protein] + NADPH + H+ (R01404, EC 1.3.1.10). Catalysed by enoyl-[acyl-carrier protein] reductase I: L2B8200_00105.
* Hexadecanoyl-[acp] + Malonyl-[acyl-carrier protein] => 3-Oxostearoyl-[acp]. Hexadecanoyl-[acp] + Malonyl-[acyl-carrier protein] <=> 3-Oxostearoyl-[acp] + Acyl-carrier protein + CO2 (R07762, EC 2.3.1.179). Catalysed by 3-oxoacyl-[acyl-carrier-protein] synthase II: L2B8200_00818.
* 3-Oxostearoyl-[acp] <=> (3R)-3-Hydroxyoctadecanoyl-[acyl-carrier protein]. 3-Oxostearoyl-[acp] + NADPH + H+ <=> (3R)-3-Hydroxyoctadecanoyl-[acyl-carrier protein] + NADP+ (R07763, EC 1.1.1.100). Catalysed by 3-oxoacyl-[acyl-carrier protein] reductase: L2B8200_00242.
* (3R)-3-Hydroxyoctadecanoyl-[acyl-carrier protein] <=> (2E)-Octadecenoyl-[acp]. (3R)-3-Hydroxyoctadecanoyl-[acyl-carrier protein] <=> (2E)-Octadecenoyl-[acp] + H2O (R07764, EC 2.3.1.-, 4.2.1.-). Catalysed by 3-hydroxyacyl-[acyl-carrier-protein] dehydratase: L2B8200_00558.
* (2E)-Octadecenoyl-[acp] <=> Octadecanoyl-[acyl-carrier protein]. (2E)-Octadecenoyl-[acp] + NADH + H+ <=> Octadecanoyl-[acyl-carrier protein] + NAD+ (R07765, EC 1.3.1.9). Catalysed by enoyl-[acyl-carrier protein] reductase I: L2B8200_00105.

Other genes on the map:
* L2B8200_00241: acyl carrier protein [K02078]

Modules complete in this genome:
* Fatty acid biosynthesis, initiation (M00082)
* Fatty acid biosynthesis, elongation (M00083)
